Glycerophospholipid metabolism in an organism or community that the file does not name
Subsystem of SRR9220361.asm1 (Gibbons-Lab/2021_microbiome_course_data), a genome-scale metabolic model of an organism or community that the file does not name. It holds 95 reactions and 17 genes.
The model file names no subsystems; reactions are grouped by the subsystem or pathway that their identifiers have in BiGG, VMH, KEGG or MetaCyc, so a group may be only a fragment of its pathway.

reaction | equation | compartment | EC | gene rule | PMID
2AGPEAT120: 2-acyl-glycerophospho-ethanolamine acyltransferase (n-C12:0) | 2-Acyl-sn-glycero-3-phosphoethanolamine (n-C12:0) + ATP + Dodecanoate (n-C12:0) -> AMP + Phosphatidylethanolamine (didodecanoyl, n-C12:0) + Diphosphate | cytosol | - | - | -
ACPPAT120: Acyl-(acyl carrier protein):phosphate acyltransferase (C12:0) | Dodecanoyl-ACP (n-C12:0ACP) + H+ + Phosphate -> Acyl carrier protein + Dodecanoly-phosphate (n-C12:0) | cytosol | - | k141_196_39 or (k141_196_39 and k141_196_40) | -
APG3PAT120: Acyl-phosphate:glycerol-3-phosphate acyltransferase (C12:0) | Dodecanoly-phosphate (n-C12:0) + Glycerol 3-phosphate -> 1-dodecanoyl-sn-glycerol 3-phosphate + H+ + Phosphate | cytosol | - | k141_49_14 | -
AGPAT120: 1-tetradecanoyl-sn-glycerol 3-phosphate O-acyltransferase (n-C12:0) | 1-dodecanoyl-sn-glycerol 3-phosphate + Dodecanoyl-ACP (n-C12:0ACP) -> Acyl carrier protein + 1,2-didodecanoyl-sn-glycerol 3-phosphate | cytosol | 2.3.1.51 | - | -
DASYN120: CDP-diacylglycerol synthetase (n-C12:0) | CTP + H+ + 1,2-didodecanoyl-sn-glycerol 3-phosphate -> CDP-1,2-didodecanoylglycerol + Diphosphate | cytosol | 2.7.7.41 | k141_89_27 or k141_94_31 | -
PGSA120: Phosphatidylglycerol synthase (n-C12:0) | CDP-1,2-didodecanoylglycerol + Glycerol 3-phosphate -> CMP + H+ + Phosphatidylglycerophosphate (didodecanoyl, n-C12:0) | cytosol | 2.7.8.5 | k141_62_1 or k141_69_36 | -
PGPP120: Phosphatidylglycerol phosphate phosphatase (n-C14:0) | H2O + Phosphatidylglycerophosphate (didodecanoyl, n-C12:0) -> Phosphatidylglycerol (didodecanoyl, n-C12:0) + Phosphate | cytosol | 3.1.3.27 | - | -
ACPPAT141: Acyl-(acyl carrier protein):phosphate acyltransferase (C14:1) | H+ + Phosphate + Cis-tetradec-7-enoyl-[acyl-carrier protein] (n-C14:1) -> Acyl carrier protein + Tetradecanoyl-phosphate (n-C14:1) | cytosol | - | k141_196_39 or (k141_196_39 and k141_196_40) | -
APG3PAT141: Acyl-phosphate:glycerol-3-phosphate acyltransferase (C14:1) | Glycerol 3-phosphate + Tetradecanoyl-phosphate (n-C14:1) -> 1-tetradec-7-enoyl-sn-glycerol 3-phosphate + H+ + Phosphate | cytosol | - | k141_49_14 | -
AGPAT141: 1-tetradec-7-enoyl-sn-glycerol 3-phosphate O-acyltransferase (n-C14:1) | 1-tetradec-7-enoyl-sn-glycerol 3-phosphate + Cis-tetradec-7-enoyl-[acyl-carrier protein] (n-C14:1) -> Acyl carrier protein + 1,2-ditetradec-7-enoyl-sn-glycerol 3-phosphate | cytosol | 2.3.1.51 | - | -
DASYN141: CDP-diacylglycerol synthetase (n-C14:1) | CTP + H+ + 1,2-ditetradec-7-enoyl-sn-glycerol 3-phosphate -> CDP-1,2-ditetradec-7-enoylglycerol + Diphosphate | cytosol | 2.7.7.41 | k141_89_27 | -
PGSA141: Phosphatidylglycerol synthase (n-C14:1) | CDP-1,2-ditetradec-7-enoylglycerol + Glycerol 3-phosphate -> CMP + H+ + Phosphatidylglycerophosphate (ditetradec-7-enoyl, n-C14:1) | cytosol | - | k141_62_1 or k141_69_36 | -
PGPP141: Phosphatidylglycerol phosphate phosphatase (n-C14:1) | H2O + Phosphatidylglycerophosphate (ditetradec-7-enoyl, n-C14:1) -> Phosphatidylglycerol (ditetradec-7-enoyl, n-C14:1) + Phosphate | cytosol | - | - | -
ACPPAT161: Acyl-(acyl carrier protein):phosphate acyltransferase (C16:1) | H+ + Cis-hexadec-9-enoyl-[acyl-carrier protein] (n-C16:1) + Phosphate -> Acyl carrier protein + Hexadecanoyl-phosphate (n-C16:1) | cytosol | - | k141_196_39 or (k141_196_39 and k141_196_40) | -
APG3PAT161: Acyl-phosphate:glycerol-3-phosphate acyltransferase (C16:1) | Glycerol 3-phosphate + Hexadecanoyl-phosphate (n-C16:1) -> 1-hexadec-9-enoyl-sn-glycerol 3-phosphate + H+ + Phosphate | cytosol | - | k141_49_14 | -
AGPAT161: 1-hexadec-7-enoyl-sn-glycerol 3-phosphate O-acyltransferase (n-C16:1) | 1-hexadec-9-enoyl-sn-glycerol 3-phosphate + Cis-hexadec-9-enoyl-[acyl-carrier protein] (n-C16:1) -> Acyl carrier protein + 1,2-dihexadec-9-enoyl-sn-glycerol 3-phosphate | cytosol | 2.3.1.51 | - | -
DASYN161: CDP-diacylglycerol synthetase (n-C16:1) | CTP + H+ + 1,2-dihexadec-9-enoyl-sn-glycerol 3-phosphate -> CDP-1,2-dihexadec-9-enoylglycerol + Diphosphate | cytosol | 2.7.7.41 | k141_89_27 or k141_94_31 | -
PGSA161: Phosphatidylglycerol synthase (n-C16:1) | CDP-1,2-dihexadec-9-enoylglycerol + Glycerol 3-phosphate -> CMP + H+ + Phosphatidylglycerophosphate (dihexadec-9-enoyl, n-C16:1) | cytosol | 2.7.8.5 | k141_62_1 or k141_69_36 | -
PGPP161: Phosphatidylglycerol phosphate phosphatase (n-C16:1) | H2O + Phosphatidylglycerophosphate (dihexadec-9-enoyl, n-C16:1) -> Phosphatidylglycerol (dihexadec-9-enoyl, n-C16:1) + Phosphate | cytosol | 3.1.3.27 | - | -
ALR4x: Aldose reductase (acetol) | Acetol cytosol + H+ + NADH -> (R)-Propane-1,2-diol + NAD+ | cytosol | - | k141_137_12 | -
DAGK120: Diacylglycerol kinase (n-C12:0) | 1,2-Diacyl-sn-glycerol (didodecanoyl, n-C12:0) + ATP -> ADP + H+ + 1,2-didodecanoyl-sn-glycerol 3-phosphate | cytosol | - | k141_87_24 | -
DAGK140: Diacylglycerol kinase (n-C14:0) | 1,2-Diacyl-sn-glycerol (ditetradecanoyl, n-C14:0) + ATP -> ADP + H+ + 1,2-ditetradecanoyl-sn-glycerol 3-phosphate | cytosol | - | k141_87_24 | -
DASYN140: CDP-diacylglycerol synthetase (n-C14:0) | CTP + H+ + 1,2-ditetradecanoyl-sn-glycerol 3-phosphate -> CDP-1,2-ditetradecanoylglycerol + Diphosphate | cytosol | 2.7.7.41 | k141_89_27 or k141_94_31 | -
PGSA140: Phosphatidylglycerol synthase (n-C14:0) | CDP-1,2-ditetradecanoylglycerol + Glycerol 3-phosphate -> CMP + H+ + Phosphatidylglycerophosphate (ditetradecanoyl, n-C14:0) | cytosol | - | k141_62_1 or k141_69_36 | -
PGPP140: Phosphatidylglycerol phosphate phosphatase (n-C14:0) | H2O + Phosphatidylglycerophosphate (ditetradecanoyl, n-C14:0) -> Phosphatidylglycerol (ditetradecanoyl, n-C14:0) + Phosphate | cytosol | - | - | -
DAGK141: Diacylglycerol kinase (n-C14:1) | 1,2-Diacyl-sn-glycerol (ditetradec-7-enoyl, n-C14:1) + ATP -> ADP + H+ + 1,2-ditetradec-7-enoyl-sn-glycerol 3-phosphate | cytosol | - | k141_87_24 | -
DAGK160: Diacylglycerol kinase (n-C16:0) | 1,2-Diacyl-sn-glycerol (dihexadecanoyl, n-C16:0) + ATP -> ADP + H+ + 1,2-dihexadecanoyl-sn-glycerol 3-phosphate | cytosol | 2.7.1.107 | k141_87_24 | -
DASYN160: CDP-diacylglycerol synthetase (n-C16:0) | CTP + H+ + 1,2-dihexadecanoyl-sn-glycerol 3-phosphate -> CDP-1,2-dihexadecanoylglycerol + Diphosphate | cytosol | 2.7.7.41 | k141_89_27 or k141_94_31 | -
PGSA160: Phosphatidylglycerol synthase (n-C16:0) | CDP-1,2-dihexadecanoylglycerol + Glycerol 3-phosphate -> CMP + H+ + Phosphatidylglycerophosphate (dihexadecanoyl, n-C16:0) | cytosol | 2.7.8.5 | k141_62_1 or k141_69_36 | -
PGPP160: Phosphatidylglycerol phosphate phosphatase (n-C16:0) | H2O + Phosphatidylglycerophosphate (dihexadecanoyl, n-C16:0) -> Phosphatidylglycerol (dihexadecanoyl, n-C16:0) + Phosphate | cytosol | 3.1.3.27 | k141_78_11 | -
CLPNS160: Cardiolipin synthase (n-C16:0) | 2 Phosphatidylglycerol (dihexadecanoyl, n-C16:0) <-> Cardiolipin (tetrahexadecanoyl, n-C16:0) + Glycerol | cytosol | - | k141_140_22 | -
DAGK161: Diacylglycerol kinase (n-C16:1) | 1,2-Diacyl-sn-glycerol (dihexadec-9-enoyl, n-C16:1) + ATP -> ADP + H+ + 1,2-dihexadec-9-enoyl-sn-glycerol 3-phosphate | cytosol | - | k141_87_24 | -
DAGK180: Diacylglycerol kinase (n-C18:0) | 1,2-Diacyl-sn-glycerol (dioctadecanoyl, n-C18:0) + ATP -> ADP + H+ + 1,2-dioctadecanoyl-sn-glycerol 3-phosphate | cytosol | - | k141_87_24 | -
DASYN180: CDP-diacylglycerol synthetase (n-C18:0) | CTP + H+ + 1,2-dioctadecanoyl-sn-glycerol 3-phosphate -> CDP-1,2-dioctadecanoylglycerol + Diphosphate | cytosol | 2.7.7.41 | k141_89_27 or k141_94_31 | -
PGSA180: Phosphatidylglycerol synthase (n-C18:0) | CDP-1,2-dioctadecanoylglycerol + Glycerol 3-phosphate -> CMP + H+ + Phosphatidylglycerophosphate (dioctadecanoyl, n-C18:0) | cytosol | 2.7.8.5 | k141_62_1 or k141_69_36 | -
PGPP180: Phosphatidylglycerol phosphate phosphatase (n-C18:0) | H2O + Phosphatidylglycerophosphate (dioctadecanoyl, n-C18:0) -> Phosphatidylglycerol (dioctadecanoyl, n-C18:0) + Phosphate | cytosol | 3.1.3.27 | - | -
DAGK181: Diacylglycerol kinase (n-C18:1) | 1,2-Diacyl-sn-glycerol (dioctadec-11-enoyl, n-C18:1) + ATP -> ADP + H+ + 1,2-dioctadec-11-enoyl-sn-glycerol 3-phosphate | cytosol | - | k141_87_24 | -
DASYN181: CDP-diacylglycerol synthetase (n-C18:1) | CTP + H+ + 1,2-dioctadec-11-enoyl-sn-glycerol 3-phosphate -> CDP-1,2-dioctadec-11-enoylglycerol + Diphosphate | cytosol | 2.7.7.41 | k141_89_27 or k141_94_31 | -
PGSA181: Phosphatidylglycerol synthase (n-C18:1) | CDP-1,2-dioctadec-11-enoylglycerol + Glycerol 3-phosphate -> CMP + H+ + Phosphatidylglycerophosphate (dioctadec-11-enoyl, n-C18:1) | cytosol | 2.7.8.5 | k141_62_1 or k141_69_36 | -
PGPP181: Phosphatidylglycerol phosphate phosphatase (n-C18:1) | H2O + Phosphatidylglycerophosphate (dioctadec-11-enoyl, n-C18:1) -> Phosphatidylglycerol (dioctadec-11-enoyl, n-C18:1) + Phosphate | cytosol | 3.1.3.27 | - | -
GPDDA1: Glycerophosphodiester phosphodiesterase (Glycerophosphocholine) | Sn-Glycero-3-phosphocholine + H2O -> Choline + Glycerol 3-phosphate + H+ | cytosol | 3.1.4.2, 3.1.4.46 | k141_161_4 or k141_77_14 | -
G3PAT120: Glycerol-3-phosphate acyltransferase (C12:0) | Dodecanoyl-ACP (n-C12:0ACP) + Glycerol 3-phosphate -> 1-dodecanoyl-sn-glycerol 3-phosphate + Acyl carrier protein | cytosol | 2.3.1.15 | k141_196_39 or k141_196_40 | -
G3PAT141: Glycerol-3-phosphate acyltransferase (C14:1) | Glycerol 3-phosphate + Cis-tetradec-7-enoyl-[acyl-carrier protein] (n-C14:1) -> 1-tetradec-7-enoyl-sn-glycerol 3-phosphate + Acyl carrier protein | cytosol | 2.3.1.15 | k141_196_40 | -
G3PAT161: Glycerol-3-phosphate acyltransferase (C16:1) | Glycerol 3-phosphate + Cis-hexadec-9-enoyl-[acyl-carrier protein] (n-C16:1) -> 1-hexadec-9-enoyl-sn-glycerol 3-phosphate + Acyl carrier protein | cytosol | 2.3.1.15 | k141_196_39 or k141_196_40 | -
G3PD1ir: Glycerol 3 phosphate dehydrogenase  NAD | Dihydroxyacetone phosphate + H+ + NADH <-> Glycerol 3-phosphate + NAD+ | cytosol | 1.1.1.8, 1.1.1.94 | k141_140_34 or k141_94_16 | -
G3PD4: Glycerol 3 phosphate dehydrogenase  menaquinone 7 | Glycerol 3-phosphate + Menaquinone 7 -> Dihydroxyacetone phosphate + Menaquinol 7 | cytosol | - | k141_62_5 | -
GPDDA2: Glycerophosphodiester phosphodiesterase (Glycerophosphoethanolamine) | Sn-Glycero-3-phosphoethanolamine + H2O -> Ethanolamine + Glycerol 3-phosphate + H+ | cytosol | 3.1.4.2, 3.1.4.46 | k141_161_4 or k141_77_14 | -
GPDDA3: Glycerophosphodiester phosphodiesterase (Glycerophosphoserine) | Glycerophosphoserine + H2O -> Glycerol 3-phosphate + H+ + L-Serine | cytosol | 3.1.4.46 | k141_161_4 or k141_77_14 | -
GPDDA5: Glycerophosphodiester phosphodiesterase (Glycerophosphoinositol) | Sn-Glycero-3-phospho-1-inositol + H2O -> Glycerol 3-phosphate + H+ + Myo-Inositol | cytosol | 3.1.4.44 | k141_161_4 or k141_77_14 | -
LPLIPAL2A141: Lysophospholipase L2 (2-acylglycerophosphotidate, n-C14:1) | 2-tetradec-7-enoyl-sn-glycerol 3-phosphate + H2O -> Glycerol 3-phosphate + 2 H+ + Tetradecenoate (n-C14:1) | cytosol | 3.1.1.5 | - | -
2AGPEAT141: 2-acyl-glycerophospho-ethanolamine acyltransferase (n-C14:1) | 2-Acyl-sn-glycero-3-phosphoethanolamine (n-C14:1) + ATP + Tetradecenoate (n-C14:1) -> AMP + Phosphatidylethanolamine (ditetradec-7-enoyl, n-C14:1) + Diphosphate | cytosol | - | - | -
LPLIPAL2A161: Lysophospholipase L2 (2-acylglycerophosphotidate, n-C16:1) | 2-hexadec-9-enoyl-sn-glycerol 3-phosphate + H2O -> Glycerol 3-phosphate + 2 H+ + Hexadecenoate (n-C16:1) | cytosol | - | - | -
2AGPEAT161: 2-acyl-glycerophospho-ethanolamine acyltransferase (n-C16:1) | 2-Acyl-sn-glycero-3-phosphoethanolamine (n-C16:1) + ATP + Hexadecenoate (n-C16:1) -> AMP + Phosphatidylethanolamine (dihexadec-9enoyl, n-C16:1) + Diphosphate | cytosol | - | - | -
LPLIPAL2G141: Lysophospholipase L2 (2-acylglycerophosphoglycerol, n-C14:1) | 2-Acyl-sn-glycero-3-phosphoglycerol (n-C14:1) + H2O -> Glycerophosphoglycerol + H+ + Tetradecenoate (n-C14:1) | cytosol | - | - | -
GPDDA4: Glycerophosphodiester phosphodiesterase (Glycerophosphoglycerol) | Glycerophosphoglycerol + H2O -> Glycerol 3-phosphate + Glycerol + H+ | cytosol | 3.1.4.46 | k141_161_4 or k141_77_14 | -
LPLIPAL2G161: Lysophospholipase L2 (2-acylglycerophosphoglycerol, n-C16:1) | 2-Acyl-sn-glycero-3-phosphoglycerol (n-C16:1) + H2O -> Glycerophosphoglycerol + H+ + Hexadecenoate (n-C16:1) | cytosol | - | - | -
PGPP120pp: Phosphatidylglycerol phosphate phosphatase (periplasm, n-C14:0) | H2O + Phosphatidylglycerophosphate (didodecanoyl, n-C12:0) -> Phosphatidylglycerol (didodecanoyl, n-C12:0) + Phosphate | periplasm | 3.1.3.27 | - | -
CLPNS120pp: Cardiolipin synthase (periplasmic, n-C12:0) | 2 Phosphatidylglycerol (didodecanoyl, n-C12:0) <-> Cardiolipin (tetradodecanoyl, n-C12:0) + Glycerol | periplasm | - | k141_140_22 or k141_49_109 | -
CLPNH120pp: Cardiolipin hydrolase (periplasm, n-C12:0) | Cardiolipin (tetradodecanoyl, n-C12:0) + H2O -> H+ + 1,2-didodecanoyl-sn-glycerol 3-phosphate + Phosphatidylglycerol (didodecanoyl, n-C12:0) | periplasm | - | - | -
PAPA120pp: Phosphatidate phosphatase (periplasmic, n-C12:0) | H2O + 1,2-didodecanoyl-sn-glycerol 3-phosphate -> 1,2-Diacyl-sn-glycerol (didodecanoyl, n-C12:0) + Phosphate | periplasm | - | - | -
PLIPA2A120pp: Phospholipase A2 (phosphatidate, n-C12:0) (periplasm) | H2O + 1,2-didodecanoyl-sn-glycerol 3-phosphate -> 1-dodecanoyl-sn-glycerol 3-phosphate + Dodecanoate (n-C12:0) + H+ | periplasm | 3.1.1.4 | - | -
LPLIPAL1A120pp: Lysophospholipase L1 (2-acylglycerophosphotidate, n-C12:0) (periplasm) | 1-dodecanoyl-sn-glycerol 3-phosphate + H2O -> Dodecanoate (n-C12:0) + Glycerol 3-phosphate + H+ | periplasm | 3.1.1.5 | - | -
PLIPA2G120pp: Phospholipase A2 (phosphatidylglycerol, n-C12:0) (periplasm) | H2O + Phosphatidylglycerol (didodecanoyl, n-C12:0) -> 1-Acyl-sn-glycero-3-phosphoglycerol (n-C12:0) + Dodecanoate (n-C12:0) + H+ | periplasm | - | - | -
LPLIPAL1G120pp: Lysophospholipase L1 (2-acylglycerophosphoglycerol, n-C12:0) (periplasm) | 1-Acyl-sn-glycero-3-phosphoglycerol (n-C12:0) + H2O -> Dodecanoate (n-C12:0) + Glycerophosphoglycerol + H+ | periplasm | - | - | -
CLPNS140pp: Cardiolipin synthase (periplasmic, n-C14:0) | 2 Phosphatidylglycerol (ditetradecanoyl, n-C14:0) <-> Cardiolipin (tetratetradecanoyl, n-C14:0) + Glycerol | periplasm | - | k141_140_22 or k141_49_109 | -
CLPNH140pp: Cardiolipin hydrolase (periplasm, n-C14:0) | Cardiolipin (tetratetradecanoyl, n-C14:0) + H2O -> H+ + 1,2-ditetradecanoyl-sn-glycerol 3-phosphate + Phosphatidylglycerol (ditetradecanoyl, n-C14:0) | periplasm | - | - | -
PAPA140pp: Phosphatidate phosphatase (periplasmic, n-C14:0) | H2O + 1,2-ditetradecanoyl-sn-glycerol 3-phosphate -> 1,2-Diacyl-sn-glycerol (ditetradecanoyl, n-C14:0) + Phosphate | periplasm | - | - | -
CLPNS141pp: Cardiolipin synthase (periplasmic, n-C14:1) | 2 Phosphatidylglycerol (ditetradec-7-enoyl, n-C14:1) <-> Cardiolipin (tetratetradec-7-enoyl, n-C14:1) + Glycerol | periplasm | - | k141_140_22 or k141_49_109 | -
CLPNH141pp: Cardiolipin hydrolase (periplasm, n-C14:1) | Cardiolipin (tetratetradec-7-enoyl, n-C14:1) + H2O -> H+ + 1,2-ditetradec-7-enoyl-sn-glycerol 3-phosphate + Phosphatidylglycerol (ditetradec-7-enoyl, n-C14:1) | periplasm | - | - | -
PAPA141pp: Phosphatidate phosphatase (periplasmic, n-C14:1) | H2O + 1,2-ditetradec-7-enoyl-sn-glycerol 3-phosphate -> 1,2-Diacyl-sn-glycerol (ditetradec-7-enoyl, n-C14:1) + Phosphate | periplasm | - | - | -
PLIPA1A141pp: Phospholipase A1 (phosphatidate, n-C14:1) (periplasm) | H2O + 1,2-ditetradec-7-enoyl-sn-glycerol 3-phosphate -> 2-tetradec-7-enoyl-sn-glycerol 3-phosphate + Tetradecenoate (n-C14:1) | periplasm | 3.1.1.32 | - | -
PLIPA1G141pp: Phospholipase A1 (phosphatidylglycerol, n-C14:1) (periplasm) | H2O + Phosphatidylglycerol (ditetradec-7-enoyl, n-C14:1) -> 2-Acyl-sn-glycero-3-phosphoglycerol (n-C14:1) + H+ + Tetradecenoate (n-C14:1) | periplasm | - | - | -
CLPNS160pp: Cardiolipin synthase (periplasmic, n-C16:0) | 2 Phosphatidylglycerol (dihexadecanoyl, n-C16:0) <-> Cardiolipin (tetrahexadecanoyl, n-C16:0) + Glycerol | periplasm | - | k141_140_22 or k141_49_109 | -
CLPNH160pp: Cardiolipin hydrolase (periplasm, n-C16:0) | Cardiolipin (tetrahexadecanoyl, n-C16:0) + H2O -> H+ + 1,2-dihexadecanoyl-sn-glycerol 3-phosphate + Phosphatidylglycerol (dihexadecanoyl, n-C16:0) | periplasm | - | - | -
PAPA160pp: Phosphatidate phosphatase (periplasmic, n-C16:0) | H2O + 1,2-dihexadecanoyl-sn-glycerol 3-phosphate -> 1,2-Diacyl-sn-glycerol (dihexadecanoyl, n-C16:0) + Phosphate | periplasm | 3.1.3.4 | - | -
CLPNS161pp: Cardiolipin synthase (periplasmic, n-C16:1) | 2 Phosphatidylglycerol (dihexadec-9-enoyl, n-C16:1) <-> Cardiolipin (tetrahexadec-9-enoyl, n-C16:1) + Glycerol | periplasm | - | k141_140_22 or k141_49_109 | -
CLPNH161pp: Cardiolipin hydrolase (periplasm, n-C16:1) | Cardiolipin (tetrahexadec-9-enoyl, n-C16:1) + H2O -> H+ + 1,2-dihexadec-9-enoyl-sn-glycerol 3-phosphate + Phosphatidylglycerol (dihexadec-9-enoyl, n-C16:1) | periplasm | - | - | -
PAPA161pp: Phosphatidate phosphatase (periplasmic, n-C16:1) | H2O + 1,2-dihexadec-9-enoyl-sn-glycerol 3-phosphate -> 1,2-Diacyl-sn-glycerol (dihexadec-9-enoyl, n-C16:1) + Phosphate | periplasm | - | - | -
PLIPA1A161pp: Phospholipase A1 (phosphatidate, n-C16:1) (periplasm) | H2O + 1,2-dihexadec-9-enoyl-sn-glycerol 3-phosphate -> 2-hexadec-9-enoyl-sn-glycerol 3-phosphate + Hexadecenoate (n-C16:1) | periplasm | - | - | -
PLIPA1G161pp: Phospholipase A1 (phosphatidylglycerol, n-C16:1) (periplasm) | H2O + Phosphatidylglycerol (dihexadec-9-enoyl, n-C16:1) -> 2-Acyl-sn-glycero-3-phosphoglycerol (n-C16:1) + H+ + Hexadecenoate (n-C16:1) | periplasm | - | - | -
CLPNS180pp: Cardiolipin synthase (periplasmic, n-C18:0) | 2 Phosphatidylglycerol (dioctadecanoyl, n-C18:0) <-> Cardiolipin (tetraoctadecanoyl, n-C18:0) + Glycerol | periplasm | - | k141_140_22 or k141_49_109 | -
CLPNH180pp: Cardiolipin hydrolase (periplasm, n-C18:0) | Cardiolipin (tetraoctadecanoyl, n-C18:0) + H2O -> H+ + 1,2-dioctadecanoyl-sn-glycerol 3-phosphate + Phosphatidylglycerol (dioctadecanoyl, n-C18:0) | periplasm | - | - | -
PAPA180pp: Phosphatidate phosphatase (periplasmic, n-C18:0) | H2O + 1,2-dioctadecanoyl-sn-glycerol 3-phosphate -> 1,2-Diacyl-sn-glycerol (dioctadecanoyl, n-C18:0) + Phosphate | periplasm | - | - | -
CLPNS181pp: Cardiolipin synthase (periplasmic, n-C18:1) | 2 Phosphatidylglycerol (dioctadec-11-enoyl, n-C18:1) <-> Cardiolipin (tetraoctadec-11-enoyl, n-C18:1) + Glycerol | periplasm | - | k141_140_22 or k141_49_109 | -
CLPNH181pp: Cardiolipin hydrolase (periplasm, n-C18:1) | Cardiolipin (tetraoctadec-11-enoyl, n-C18:1) + H2O -> H+ + 1,2-dioctadec-11-enoyl-sn-glycerol 3-phosphate + Phosphatidylglycerol (dioctadec-11-enoyl, n-C18:1) | periplasm | - | - | -
PAPA181pp: Phosphatidate phosphatase (periplasmic, n-C18:1) | H2O + 1,2-dioctadec-11-enoyl-sn-glycerol 3-phosphate -> 1,2-Diacyl-sn-glycerol (dioctadec-11-enoyl, n-C18:1) + Phosphate | periplasm | - | - | -
PGPP140pp: Phosphatidylglycerol phosphate phosphatase (periplasm, n-C14:0) | H2O + Phosphatidylglycerophosphate (ditetradecanoyl, n-C14:0) -> Phosphatidylglycerol (ditetradecanoyl, n-C14:0) + Phosphate | periplasm | - | - | -
PGPP141pp: Phosphatidylglycerol phosphate phosphatase (periplasm, n-C14:1) | H2O + Phosphatidylglycerophosphate (ditetradec-7-enoyl, n-C14:1) -> Phosphatidylglycerol (ditetradec-7-enoyl, n-C14:1) + Phosphate | periplasm | - | - | -
PGPP160pp: Phosphatidylglycerol phosphate phosphatase (periplasm, n-C16:0) | H2O + Phosphatidylglycerophosphate (dihexadecanoyl, n-C16:0) -> Phosphatidylglycerol (dihexadecanoyl, n-C16:0) + Phosphate | periplasm | 3.1.3.27 | - | -
PGPP161pp: Phosphatidylglycerol phosphate phosphatase (periplasm, n-C16:1) | H2O + Phosphatidylglycerophosphate (dihexadec-9-enoyl, n-C16:1) -> Phosphatidylglycerol (dihexadec-9-enoyl, n-C16:1) + Phosphate | periplasm | 3.1.3.27 | - | -
PGPP180pp: Phosphatidylglycerol phosphate phosphatase (periplasm, n-C18:0) | H2O + Phosphatidylglycerophosphate (dioctadecanoyl, n-C18:0) -> Phosphatidylglycerol (dioctadecanoyl, n-C18:0) + Phosphate | periplasm | 3.1.3.27 | - | -
PGPP181pp: Phosphatidylglycerol phosphate phosphatase (periplasm, n-C18:1) | H2O + Phosphatidylglycerophosphate (dioctadec-11-enoyl, n-C18:1) -> Phosphatidylglycerol (dioctadec-11-enoyl, n-C18:1) + Phosphate | periplasm | 3.1.3.27 | - | -
PLIPA1E120pp: Phospholipase A1 (phosphatidylethanolamine, n-C12:0) (periplasm) | H2O + Phosphatidylethanolamine (didodecanoyl, n-C12:0) -> 2-Acyl-sn-glycero-3-phosphoethanolamine (n-C12:0) + Dodecanoate (n-C12:0) + H+ | periplasm | - | - | -
PLIPA1E141pp: Phospholipase A1 (phosphatidylethanolamine, n-C14:1) (periplasm) | H2O + Phosphatidylethanolamine (ditetradec-7-enoyl, n-C14:1) -> 2-Acyl-sn-glycero-3-phosphoethanolamine (n-C14:1) + H+ + Tetradecenoate (n-C14:1) | periplasm | - | - | -
PLIPA1E161pp: Phospholipase A1 (phosphatidylethanolamine, n-C16:1) (periplasm) | H2O + Phosphatidylethanolamine (dihexadec-9enoyl, n-C16:1) -> 2-Acyl-sn-glycero-3-phosphoethanolamine (n-C16:1) + H+ + Hexadecenoate (n-C16:1) | periplasm | - | - | -